MDMAMB_231 (SysBioChalmers/EnzymeConstrained_humanModels): Androgen metabolism
Organism: Homo sapiens
16 reactions and 13 genes.

1. HMR_1973, EC 1.1.1.62, 1.1.1.64
   4-androstene-3,17-dione + H+ + NADPH → NADP+ + testosterone  (cytosol)
   Genes: HSD17B1 or HSD17B7 or HSD17B12 or AKR1C3 or HSD17B11 or HSD17B8
   Evidence: PMID 2197970, 8547185, 8075637, 9536209, 10049998

2. 3-Oxo-5Alpha-Steroid 4-Dehydrogenase (NADP+) (HMR_1976), EC 1.3.1.22
   H+ + NADPH + testosterone → 5-alpha-dihydrotestosterone + NADP+  (cytosol)
   Genes: SRD5A3 or SRD5A1
   Evidence: PMID 2339109, 1944596, 9208814, 17986282, 9536209

3. HMR_2025, EC 3.1.6.2
   5-alpha-dihydrotestosterone + H+ + sulfate ⇌ 5alpha-dihydrotestosterone-sulfate + H2O  (cytosol)
   Genes: STS
   Evidence: PMID 11886493

4. HMR_1974, EC 1.1.1.62, 1.1.1.64
   4-androstene-3,17-dione + H+ + NADPH → NADP+ + testosterone  (endoplasmic reticulum)
   Genes: HSD17B1 or HSD17B7 or HSD17B12 or AKR1C3 or HSD17B11 or HSD17B8
   Evidence: PMID 10049998

5. HMR_1977, EC 1.3.1.22
   H+ + NADPH + testosterone → 5-alpha-dihydrotestosterone + NADP+  (endoplasmic reticulum)
   Genes: SRD5A3 or SRD5A1
   Evidence: PMID 2339109, 1944596, 9208814, 17986282, 9536209

6. Delta4-3-Oxosteroid 5Beta-Reductase (HMR_2014), EC 1.3.1.3, 1.3.99.6
   4-androstene-3,17-dione + H+ + NADPH ⇌ 5alpha-androstane-3,17-dione + NADP+  (cytosol)
   Genes: AKR1D1

7. 3 (Or 17)Alpha-Hydroxysteroid Dehydrogenase (HMR_2016), EC 1.1.1.209, 1.1.1.213, 1.1.1.50
   5alpha-androstane-3,17-dione + H+ + NADH → androsterone + NAD+  (cytosol)
   Genes: AKR1C2 or AKR1C1 or AKR1C3

8. HMR_2020, EC 3.1.6.2
   androsterone sulfate + H2O ⇌ androsterone + H+ + sulfate  (cytosol)
   Genes: STS
   Evidence: PMID 2969800

9. 3 (Or 17)Alpha-Hydroxysteroid Dehydrogenase (HMR_2018), EC 1.1.1.209, 1.1.1.213, 1.1.1.50
   5alpha-androstane-3,17-dione + H+ + NADPH → androsterone + NADP+  (cytosol)
   Genes: AKR1C2 or AKR1C1 or AKR1C3

10. HMR_2015, EC 1.3.1.22
   4-androstene-3,17-dione + H+ + NADPH ⇌ 5alpha-androstane-3,17-dione + NADP+  (endoplasmic reticulum)
   Genes: SRD5A3 or SRD5A1

11. HMR_2017, EC 1.1.1.209, 1.1.1.213, 1.1.1.50
   5alpha-androstane-3,17-dione + H+ + NADH → androsterone + NAD+  (endoplasmic reticulum)
   Genes: AKR1C2 or AKR1C1 or AKR1C3

12. HMR_2019, EC 1.1.1.209, 1.1.1.213, 1.1.1.50
   5alpha-androstane-3,17-dione + H+ + NADPH → androsterone + NADP+  (endoplasmic reticulum)
   Genes: AKR1C2 or AKR1C1 or AKR1C3

13. HMR_1952, EC 2.8.2.2
   PAPS + pregnenolone → H+ + PAP + pregnenolone sulfate  (cytosol)
   Genes: SULT2B1

14. HMR_1953, EC 3.1.6.2
   H2O + pregnenolone sulfate → H+ + pregnenolone + sulfate  (cytosol)
   Genes: STS
   Evidence: PMID 10049998, 1606923

15. Alcohol Sulfotransferase (HMR_1962), EC 2.8.2.2
   17alpha-hydroxypregnenolone + PAPS → 17alpha-hydroxypregnenolone sulfate + H+ + PAP  (cytosol)
   Genes: SULT2B1
   Evidence: PMID 1606923, 10049998

16. HMR_1963, EC 3.1.6.2
   17alpha-hydroxypregnenolone sulfate + H2O → 17alpha-hydroxypregnenolone + H+ + sulfate  (cytosol)
   Genes: STS
   Evidence: PMID 1606923, 10049998